# Degradation of aromatic compounds - Nitratidesulfovibrio vulgaris Miyazaki F
KEGG pathway dvm01220
Organism: Nitratidesulfovibrio vulgaris Miyazaki F (Prokaryotes > Bacteria > Thermodesulfobacteriota > Nitratidesulfovibrio)
The steps and any description are KEGG's general ones. This genome's genes are matched to them by orthology.
Class: Pathway map

Microorganisms are known to be capable of degrading diverse chemical substances including man-made chemicals in the environment that are mostly aromatic compounds. This diagram illustrates combination patterns of reaction modules for biodegradation of aromatic compounds, consisting of three main types of ring dihydroxylation modules, followed by meta- or ortho-cleavage modules, together with an optional preprocessing module for converting methyl group to carboxyl group on the aromatic ring.

Reactions:
* 2-Hydroxymuconate <=> gamma-Oxalocrotonate (R03966, EC 5.3.2.6). Catalysed by 4-oxalocrotonate tautomerase: DvMF_1969, DvMF_2976.
* Acetaldehyde => Acetyl-CoA. Acetaldehyde + CoA + NAD+ <=> Acetyl-CoA + NADH + H+ (R00228, EC 1.2.1.10). Catalysed by acetaldehyde dehydrogenase / alcohol dehydrogenase: DvMF_2322.
* 2-Hydroxy-5-methyl-cis,cis-muconate <=> 2-Oxo-5-methyl-cis-muconate (R05389, EC 5.3.2.6). Catalysed by 4-oxalocrotonate tautomerase: DvMF_1969, DvMF_2976.
* 2-Carboxy-2,5-dihydro-5-oxofuran-2-acetate => 2-Oxo-2,3-dihydrofuran-5-acetate. 2-Carboxy-2,5-dihydro-5-oxofuran-2-acetate <=> 2-Oxo-2,3-dihydrofuran-5-acetate + CO2 (R03470, EC 4.1.1.44). Catalysed by 4-carboxymuconolactone decarboxylase: DvMF_2653, DvMF_2947.
* Phenol => 4-Hydroxybenzoate. 4-Hydroxybenzoate <=> Phenol + CO2 (R01238, EC 4.1.1.61). Catalysed by flavin prenyltransferase: DvMF_2128.
* 1-Hydroxymethylnaphthalene => 1-Naphthaldehyde. 1-Hydroxymethylnaphthalene + NAD+ <=> 1-Naphthaldehyde + NADH + H+ (R06917, EC 1.1.1.1). Catalysed by acetaldehyde dehydrogenase / alcohol dehydrogenase: DvMF_2322; alcohol dehydrogenase: DvMF_0321.
* (2-Naphthyl)methanol => 2-Naphthaldehyde. (2-Naphthyl)methanol + NAD+ <=> 2-Naphthaldehyde + NADH + H+ (R06927, EC 1.1.1.1). Catalysed by acetaldehyde dehydrogenase / alcohol dehydrogenase: DvMF_2322; alcohol dehydrogenase: DvMF_0321.
